One subsystem of Lactobacillus sanfranciscensis DSM 20451 (Tjmoutinho/Lactobacillus), a genome-scale metabolic model of Fructilactobacillus sanfranciscensis: 15 reactions and 19 genes.
The model file names no subsystems; reactions are grouped by the subsystem or pathway that their identifiers have in BiGG, VMH, KEGG or MetaCyc, so a group may be only a fragment of its pathway.

reaction | equation | compartment | EC | gene rule | PMID
ITP:oxaloacetate carboxy-lyase (adding ITP; phosphoenolpyruvate-forming) | Oxaloacetate + ITP <=> CO2 + Phosphoenolpyruvate + IDP | cytosol | 4.1.1.32 | 1423800_._3_._peg_._479 | -
ATP:pyruvate 2-O-phosphotransferase | ATP + Pyruvate <=> ADP + Phosphoenolpyruvate + H+ | cytosol | 2.7.1.40 | 1423800_._3_._peg_._958 | -
2-phospho-D-glycerate hydro-lyase (phosphoenolpyruvate-forming) | 2-Phospho-D-glycerate <=> H2O + Phosphoenolpyruvate | cytosol | 4.2.1.11 | 1423800_._3_._peg_._246 | -
D-Glyceraldehyde-3-phosphate:NAD+ oxidoreductase(phosphorylating) | NAD + Phosphate + Glyceraldehyde3-phosphate <=> NADH + H+ + 1,3-Bisphospho-D-glycerate | cytosol | 1.2.1.12, 1.2.1.59 | 1423800_._3_._peg_._249 | -
ATP:3-phospho-D-glycerate 1-phosphotransferase | ATP + 3-Phosphoglycerate <=> ADP + 1,3-Bisphospho-D-glycerate | cytosol | 2.7.2.3 | 1423800_._3_._peg_._248 | -
GTP:oxaloacetate carboxy-lyase (adding GTP;phosphoenolpyruvate-forming) | Oxaloacetate + GTP => CO2 + GDP + Phosphoenolpyruvate | cytosol | 4.1.1.32 | 1423800_._3_._peg_._479 | -
(S)-Lactate:NAD+ oxidoreductase | NAD + L-Lactate <=> NADH + Pyruvate + H+ | cytosol | 1.1.1.27 | (1423800_._3_._peg_._172 or 1423800_._3_._peg_._222 or 1423800_._3_._peg_._309) or (1423800_._3_._peg_._172 or 1423800_._3_._peg_._222 or 1423800_._3_._peg_._309) | -
D-glyceraldehyde-3-phosphate aldose-ketose-isomerase | Glyceraldehyde3-phosphate <=> Glycerone-phosphate | cytosol | 5.3.1.1 | 1423800_._3_._peg_._247 | -
2-Phospho-D-glycerate 2,3-phosphomutase | 2-Phospho-D-glycerate <=> 3-Phosphoglycerate | cytosol | 5.4.2.1, 5.4.2.11, 5.4.2.12 | 1423800_._3_._peg_._196 or 1423800_._3_._peg_._846 | -
Ethanol:NAD+ oxidoreductase | NAD + Ethanol <=> NADH + H+ + Acetaldehyde | cytosol | 1.1.1.1, 1.1.1.71 | (1423800_._3_._peg_._366 or 1423800_._3_._peg_._392) or (1423800_._3_._peg_._366 or 1423800_._3_._peg_._392) | -
alpha-D-Glucose 1-phosphate 1,6-phosphomutase | Glucose-1-phosphate <=> D-glucose-6-phosphate | cytosol | 5.4.2.2, 5.4.2.5 | 1423800_._3_._peg_._382 or (1423800_._3_._peg_._607 or 1423800_._3_._peg_._822) | -
alpha-D-Glucose 6-phosphate ketol-isomerase | D-glucose-6-phosphate <=> beta-D-Glucose 6-phosphate | cytosol | 5.1.3.15, 5.3.1.9 | 1423800_._3_._peg_._568 | -
beta-D-Glucose 6-phosphate ketol-isomerase | beta-D-Glucose 6-phosphate <=> D-fructose-6-phosphate | cytosol | 5.3.1.9 | 1423800_._3_._peg_._568 | -
ATP:beta-D-glucose 6-phosphotransferase | ATP + beta-D-Glucose <=> ADP + H+ + beta-D-Glucose 6-phosphate | cytosol | 2.7.1.1, 2.7.1.2 | 1423800_._3_._peg_._498 | -
D-glucose 1-epimerase | D-Glucose <=> beta-D-Glucose | cytosol | 5.1.3.3 | 1423800_._3_._peg_._606 | -

Subsystem: Glycolysis / Gluconeogenesis